Carbohydrate Metabolism in an organism or community that the file does not name
Subsystem of Saureus_iSB619 (cnapy-org/metabolic-pathway-maps), a genome-scale metabolic model of an organism or community that the file does not name. It holds 4 reactions.
The model file names no subsystems; reactions are grouped by the subsystem or pathway that their identifiers have in BiGG, VMH, KEGG or MetaCyc, so a group may be only a fragment of its pathway.

reaction | equation | compartment | EC | gene rule | PMID
D-octopine dehydrogenase | H2O + NADP+ + Octopine => L-Arginine + H+ + NADPH + Pyruvate | cytosol | - | - | -
undecaprenol kinase (reversible) | ATP + Undecaprenol => ADP + H+ + Undecaprenyl phosphate | cytosol | - | - | -
D-nopaline dehydrogenase | H2O + NADP+ + D-Nopaline => 2-Oxoglutarate + L-Arginine + H+ + NADPH | cytosol | 1.5.1.19 | - | -
acetolactate decarboxylase | (S)-2-Acetolactate + H+ => (R)-Acetoin + CO2 | cytosol | 4.1.1.5 | - | -